# Lysine degradation - Wolbachia endosymbiont of Chrysomya megacephala
KEGG pathway wem00310
Organism: Wolbachia endosymbiont of Chrysomya megacephala (Prokaryotes > Bacteria > Alphaproteobacteria > Wolbachia)
Genes are placed on KEGG's reference pathway by orthology. The organism may not use every step.
Class: Metabolism > Amino acid metabolism

[Reactions]
[Dihydrolipoyllysine-residue succinyltransferase] S-glutaryldihydrolipoyllysine => Glutaryl-CoA. Glutaryl-CoA + Enzyme N6-(dihydrolipoyl)lysine <=> CoA + [Dihydrolipoyllysine-residue succinyltransferase] S-glutaryldihydrolipoyllysine (R02571, EC 2.3.1.61). Catalysed by 2-oxoglutarate dehydrogenase E2 component (dihydrolipoamide succinyltransferase): CAI20_05725.
Enzyme N6-(dihydrolipoyl)lysine => Enzyme N6-(lipoyl)lysine. Enzyme N6-(dihydrolipoyl)lysine + NAD+ <=> Enzyme N6-(lipoyl)lysine + NADH + H+ (R07618, EC 1.8.1.4). Catalysed by dihydrolipoyl dehydrogenase: CAI20_02360, CAI20_04575.
